One subsystem of M4_S151.asm1 (Gibbons-Lab/2023_cdiff_venturelli), a genome-scale metabolic model of an organism or community that the file does not name: 11 reactions and 2 genes.
The model file names no subsystems; reactions are grouped by the subsystem or pathway that their identifiers have in BiGG, VMH, KEGG or MetaCyc, so a group may be only a fragment of its pathway.

1. Betaine-aldehyde dehydrogenase, EC 1.2.1.8
   Betaine aldehyde + H2O + NADP+ => Glycine betaine + 2 H+ + NADPH  (cytosol)
   Rhea 30067, 30068; KEGG R02566; MetaNetX MNXR96238

2. Glycine betaine demethylase
   Glycine betaine + H2O + O2 => N,N-Dimethylglycine + Formaldehyde + Hydrogen peroxide  (cytosol)
   Genes: M4_S151_k141_7_22

3. Dimethylglycine dehydrogenase
   N,N-Dimethylglycine + H2O + NAD+ <=> Formaldehyde + H+ + NADH + Sarcosine  (cytosol)

4. Sarcosine oxidase  tetrahydrofolate dependent
   O2 + Sarcosine + 5,6,7,8-Tetrahydrofolate => Glycine + Hydrogen peroxide + 5,10-Methylenetetrahydrofolate  (cytosol)

5. CHOLINE-SULFATASE-RXN, EC 3.1.6.6
   Choline sulfate + H2O => Choline + H+ + Sulfate  (cytosol)
   Rhea 20820, 20821; KEGG R01028; MetaNetX MNXR96704

6. Creatinase
   Creatine cytosol + H2O => Sarcosine + Urea  (cytosol)
   Genes: M4_S151_k141_53_92

7. Carnitine 3 dehydrogenase
   L-Carnitine + NAD+ => 3 dehydrocarnitine + H+ + NADH  (cytosol)

8. 3 oxoacid CoA transferase  Succinyl CoA dehydrocarnitine
   3 dehydrocarnitine + Succinyl-CoA => 3 dehydrocarnitine coenzyme A + Succinate  (cytosol)

9. Glycine betaine CoA C acetyltransferase
   CoA + 3 dehydrocarnitine coenzyme A <=> Acetyl-CoA + Glycine betaine coenzyme A  (cytosol)

10. Glycine betaine CoA thioesterase
   Glycine betaine coenzyme A + H2O => CoA + Glycine betaine + H+  (cytosol)

11. Gamma glutamyl gamma aminobutyric acid dehydrogenase
   Gamma-glutamyl-gamma-butyraldehyde + H2O + NAD+ <=> Gamma-glutamyl-gamma aminobutyric acid + 2 H+ + NADH  (cytosol)

Genes: M4_S151_k141_53_92, M4_S151_k141_7_22

Subsystem: Alternate Carbon and Nitrogen source, Amines and Polyamines Metabolism